Reactions with no subsystem in an organism or community that the file does not name
Subsystem of ModelinRefCondition_dgdg180_c (bgoli/cbmpy-dev), a genome-scale metabolic model of an organism or community that the file does not name. It holds 47 reactions.

reaction | equation | compartment | EC | gene rule | PMID
BiomassLipid | 0.13211 Digalactosyl-diacylglycerol(n-C16) + 0.009757 Digalactosyl-diacylglycerol(n-C16_1) + 0.00226 Digalactosyl-diacylglycerol(n-C18_0) + 0.002953 Digalactosyl-diacylglycerol(n-C18_1) + 0.002953 Digalactosyl-diacylglycerol(n-C18_1) + 0.033727 Digalactosyl-diacylglycerol(n-C18_2) + 0.073361 Digalactosyl-diacylglycerol(n-C18_3) + 0.000963 Digalactosyl-diacylglycerol(n-C18_3) + 0.00398 Digalactosyl-diacylglycerol(n-C18_4) + 0.192938 1,2-Diacyl-3-beta-D-galactosyl-sn-glycerol (n-C16) + 0.01123 1,2-Diacyl-3-beta-D-galactosyl-sn-glycerol (n-C16_1) + 0.000497 1,2-Diacyl-3-beta-D-galactosyl-sn-glycerol (n-C18_0) + 0.004602 1,2-Diacyl-3-beta-D-galactosyl-sn-glycerol (n-C18_1) + 0.004602 1,2-Diacyl-3-beta-D-galactosyl-sn-glycerol (n-C18_1) + 0.061434 1,2-Diacyl-3-beta-D-galactosyl-sn-glycerol (n-C18_2) + 0.091587 1,2-Diacyl-3-beta-D-galactosyl-sn-glycerol (n-C18_3) + 0.00046 1,2-Diacyl-3-beta-D-galactosyl-sn-glycerol (n-C18_3) + 0.002761 1,2-Diacyl-3-beta-D-galactosyl-sn-glycerol (n-C18_4) + 0.05087 Phosphatidylglycerol (dihexadecanoyl, n-C16_0) + 0.000867 Phosphatidylglycerol (dihexadec-9-enoyl, n-C16_1) + 0.001744 Phosphatidylglycerol (dioctadecanoyl, n-C18_0) + 0.003246 Phosphatidylglycerol (dioctadec-9-enoyl, n-C18_1) + 0.003246 Phosphatidylglycerol (dioctadec-enoyl, n-C18_1) + 0.032967 Phosphatidylglycerol (dioctadec-9-12-dienoyl, n-C18_2) + 6e-06 Phosphatidylglycerol (dioctadec-6-9-12-trienoyl, n-C18_3) + 0.008236 Phosphatidylglycerol (dioctadec-9-12-15-trienoyl, n-C18_3) + 6e-06 Phosphatidylglycerol (dioctadec-6-9-12-15-tetraenoyl, n-C18_4) + 0.151958 Sulfoquinovosyldiacylglycerol (n-C16_0) + 0.017555 Sulfoquinovosyldiacylglycerol (n-C16_1) + 0.003336 Sulfoquinovosyldiacylglycerol (n-C18_0) + 0.01952 Sulfoquinovosyldiacylglycerol (n-C18_1) + 0.01952 Sulfoquinovosyldiacylglycerol (n-C18_1) + 0.051887 Sulfoquinovosyldiacylglycerol (n-C18_2) + 0.001606 Sulfoquinovosyldiacylglycerol (n-C18_3) + 0.002224 Sulfoquinovosyldiacylglycerol (n-C18_3) + 6e-06 Sulfoquinovosyldiacylglycerol (n-C18_4) => Biomass Lipid | cytosol | - | - | -
BiomassMixo | 4.60008 Biomass Protein [cytosol] + 0.100827 Biomass DNA [cytosol] + 0.530238 Biomass RNA [cytosol] + 0.025228 Biomass Peptidoglycan [periplasm] + 0.025228 Biomass LPS [cytosol] + 0.157195 Biomass Lipid [cytosol] + 0.0684302 Biomass Soluble Pool [cytosol] + 0.232742 Biomass Ion [cytosol] + 0.0109472 Biomass Pigment [cytosol] + 16.8801 ATP [cytosol] + 12.28 H2O [cytosol] => 16.8801 ADP [cytosol] + 16.8801 H+ [cytosol] + 16.8725 Phosphate [cytosol] | several | - | - | -
BiomassHetero | 4.60008 Biomass Protein [cytosol] + 0.100827 Biomass DNA [cytosol] + 0.530238 Biomass RNA [cytosol] + 0.025228 Biomass Peptidoglycan [periplasm] + 0.025228 Biomass LPS [cytosol] + 0.157195 Biomass Lipid [cytosol] + 0.0684302 Biomass Soluble Pool [cytosol] + 0.232742 Biomass Ion [cytosol] + 0.0109472 Biomass Pigment [cytosol] + 17.7001 ATP [cytosol] + 13.1 H2O [cytosol] => 17.7001 ADP [cytosol] + 17.7001 H+ [cytosol] + 17.6925 Phosphate [cytosol] | several | - | - | -
BiomassAuto | 4.60008 Biomass Protein [cytosol] + 0.100827 Biomass DNA [cytosol] + 0.530238 Biomass RNA [cytosol] + 0.025228 Biomass Peptidoglycan [periplasm] + 0.025228 Biomass LPS [cytosol] + 0.157195 Biomass Lipid [cytosol] + 0.0684302 Biomass Soluble Pool [cytosol] + 0.232742 Biomass Ion [cytosol] + 0.0109472 Biomass Pigment [cytosol] + 0.21031 Biomass Glycogen [cytosol] + 31.8401 ATP [cytosol] + 27.24 H2O [cytosol] => 31.8401 ADP [cytosol] + 31.8401 H+ [cytosol] + 31.8325 Phosphate [cytosol] | several | - | - | -
BiomassGlycogen | Glycogen => Biomass Glycogen | cytosol | - | - | -
DNA (cytosine-5-)-methyltransferase | S-Adenosyl-L-methionine + DNA => H+ + S-Adenosyl-L-homocysteine + DNA 5-methylcytosine | cytosol | - | - | -
hydroxypyruvate reductase (NADH) | H+ + NADH + Hydroxypyruvate => NAD+ + (R)-Glycerate | cytosol | - | - | -
aldehyde dehydrogenase (acetaldehyde, NAD) | NAD+ + H2O + Acetaldehyde <=> 2 H+ + NADH + Acetate | cytosol | - | - | -
ornithine transacetylase reversible | L-Glutamate + N2-Acetyl-L-ornithine <=> N-Acetyl-L-glutamate + Ornithine | cytosol | - | - | -
MNXR6118 | dTDPglucose <=> dTDPgalactose | cytosol | - | - | -
MNXR33817 | CTP + D-Glucose 1-phosphate + H+ => CDPglucose + Diphosphate | cytosol | - | - | -
acetohydroxy acid isomeroreductase | H+ + NADPH + (S)-2-Acetolactate => NADP+ + (R)-2,3-Dihydroxy-3-methylbutanoate | cytosol | - | - | -
acetyl-CoA carboxylase, reversible reaction | ATP + Acetyl-CoA + Bicarbonate <=> ADP + H+ + Malonyl-CoA + Phosphate | cytosol | - | - | -
BiomassSolubleP | 0.309673 Chlorophyll a + 0.0032588 5-Methyltetrahydrofolate + 0.000782257 Undecaprenyl diphosphate + 0.0985574 Spermidine + 0.0240303 Phylloquinone + 0.00143602 Succinyl-CoA + 0.00326318 5,10-Methylenetetrahydrofolate + 0.0032588 Reduced glutathione + 0.0032588 Heme O + 0.0032588 Heme A + 0.00326362 Protoheme + 0.00326318 FAD + 0.0032588 S-Adenosyl-L-methionine + 0.000652738 NADH + 0.0261098 NAD+ + 0.0048955 NADPH + 0.00163188 NADP+ + 0.00407715 Acetyl-CoA + 0.000456918 Malonyl-CoA + 0.00244775 CoA + 0.00326362 Riboflavin + 0.0032588 Adenosylcobalamin + 0.486189 Putrescine + 0.0032588 10-Formyltetrahydrofolate + 0.00326362 5,6,7,8-Tetrahydrofolate + 0.0032588 chorismate => Biomass Soluble Pool | cytosol | - | - | -
B-ketotiolase | 2 Acetyl-CoA => Acetoacetyl-CoA + CoA | cytosol | - | - | -
thiamine-phosphate kinase | ATP + Thiamin monophosphate <=> ADP + Thiamine diphosphate | cytosol | - | - | -
MNXR7081 | 5-Guanidino-2-oxopentanoate => 4-Guanidinobutanal + CO2 | cytosol | - | - | -
1-(5-phosphoribosyl)-5-[(5-phosphoribosylamino)methylideneamino)imidazole-4-carboxamide isomerase (irreversible) | 1-(5-Phosphoribosyl)-5-[(5-phosphoribosylamino)methylideneamino]imidazole-4-carboxamide => 5-[(5-phospho-1-deoxyribulos-1-ylamino)methylideneamino]-1-(5-phosphoribosyl)imidazole-4-carboxamide | cytosol | - | - | -
ferredoxin_thioredoxin reductase | 2 H+ + 2 Reduced ferredoxin + Oxidized thioredoxin => 2 Oxidized ferredoxin + Reduced thioredoxin | cytosol | 1.8.7.2 | - | -
23BDD | R-Acetoin + NADPH + H+ <=> NADP+ + butane-2,3-diol | cytosol | - | - | -
ketol-acid reductoisomerase (2-Aceto-2-hydroxybutanoate) | H+ + NADPH + (S)-2-Aceto-2-hydroxybutanoate => NADP+ + (R)-2,3-Dihydroxy-3-methylpentanoate | cytosol | - | - | -
MNXR15637 | 5,10-Methenyltetrahydrofolate + N1-(5-Phospho-D-ribosyl)glycinamide + H2O => 2 H+ + 5,6,7,8-Tetrahydrofolate + N2-Formyl-N1-(5-phospho-D-ribosyl)glycinamide | cytosol | - | - | -
MNXR33992 | H2O + L-Glutamate + H+ + 2,3,4,5-Tetrahydrodipicolinate => LL-2,6-Diaminoheptanedioate + 2-Oxoglutarate | cytosol | - | - | -
ACONT1 | Citrate <=> H2O + cis-Aconitate | cytosol | - | - | -
ACONT2 | cis-Aconitate + H2O <=> Isocitrate | cytosol | - | - | -
shikimate dehydrogenase | H+ + NADPH + 3-Dehydroshikimate => NADP+ + Shikimate | cytosol | - | - | -
Glycolate oxidase (nadh) | NAD+ + Glycolate => H+ + NADH + Glyoxylate | cytosol | - | - | -
serine-glyoxilate aminotransferase(2) | L-Alanine + Glyoxylate <=> Pyruvate + Glycine | cytosol | - | - | -
BiomassProtein | 0.0849442 L-Alanine + 0.050423 L-Arginine + 0.0405602 L-Asparagine + 0.050323 L-Aspartate + 0.00996374 L-Cysteine + 0.0556556 L-Glutamine + 0.0605881 L-Glutamate + 0.0738726 Glycine + 0.018619 L-Histidine + 0.0628011 L-Isoleucine + 0.114131 L-Leucine + 0.0418688 L-Lysine + 0.0196255 L-Methionine + 0.040158 L-Phenylalanine + 0.0513274 L-Proline + 0.0580707 L-Serine + 0.0549512 L-Threonine + 0.0154991 L-Tryptophan + 0.0291865 L-Tyrosine + 0.0674315 L-Valine + 4.32 ATP + 4.32 H2O => 4.32 ADP + 4.32 Phosphate + 4.32 H+ + Biomass Protein | cytosol | - | - | -
L-alanine dehydrogenase | H+ + NADH + Pyruvate + Ammonium => NAD+ + H2O + L-Alanine | cytosol | - | - | -
Acetyl-CoA ACP transacylase | acyl carrier protein + Acetyl-CoA <=> CoA + Acetyl-ACP | cytosol | - | - | -
Glucose-6-phosphate isomerase (2) | D-Glucose 6-phosphate <=> D-Fructose 6-phosphate | cytosol | - | - | -
protochlorophyllide oxidoreductase | H+ + NADPH + Protochlorophyllide => NADP+ + Chlorophyllide a | cytosol | - | - | -
BiomassIon | 0.726986 potassium + 0.0488094 Ammonium + 0.0325395 magnesium + 0.0193863 Calcium + 0.0292857 Fe2+ + 0.0292857 Fe3+ + 0.0129242 Cu2+ + 0.0130144 Mn2+ + 0.0130157 Molybdate + 0.0130157 Co2+ + 0.0129242 Zinc + 0.0162712 Sulfate + 0.0162712 Phosphate + 0.0162712 Sodium => Biomass Ion | cytosol | - | - | -
dihydoorotic acid dehydrogenase | O2 + (S)-Dihydroorotate <=> Hydrogen peroxide + Orotate | cytosol | - | - | -
threonine-phosphate synthase | ATP + L-Threonine => ADP + H+ + L-Threonine O-3-phosphate | cytosol | - | - | -
3-phosphoshikimate 1-carboxyvinyltransferase, irreversible | Phosphoenolpyruvate + Shikimate 5-phosphate => Phosphate + 5-O-(1-Carboxyvinyl)-3-phosphoshikimate | cytosol | - | - | -
BiomassDNA | 0.260952 dATP + 0.23825 dCTP + 0.238944 dGTP + 0.261854 dTTP + 3.36 ATP + 3.36 H2O => 3.36 ADP + 3.36 Phosphate + 3.36 H+ + Diphosphate + Biomass DNA | cytosol | - | - | -
L-Arginine deiminase | H2O + L-Arginine => Ammonium + L-Citrulline | cytosol | - | - | -
BiomassRNA | 2.66686 ATP + 0.259035 UTP + 0.234046 CTP + 0.250058 GTP + 2.41 H2O => 2.41 ADP + 2.41 Phosphate + 2.41 H+ + Diphosphate + Biomass RNA | cytosol | - | - | -
O-Acetyl-L-homoserine acetate-lyase (adding methanethiol) | Hydrogen sulfide + O Acetyl L homoserine => H+ + Acetate + L-Homocysteine | cytosol | - | - | -
BiomassLPS | Lipid A Disaccharide => Biomass LPS | cytosol | - | - | -
3-hydroxyisobutyrate dehydrogenase | NAD+ + 3-Hydroxy-2-methylpropanoate => H+ + NADH + (S)-Methylmalonate semialdehyde | cytosol | - | - | -
BiomassPigment | 0.147453 gamma-Carotene + 0.31261 beta-Carotene + 0.265419 Zeaxanthin + 0.230031 Echinenone + 0.00132253 gamma-Tocopherol + 0.0240463 alpha-Tocopherol + 0.0204399 delta-Tocopherol + 0.00132253 beta-Tocopherol => Biomass Pigment | cytosol | - | - | -
deoxyadenylate kinase | ATP + dAMP <=> ADP + dADP | cytosol | - | - | -
glyceraldehyde-3-phosphate dehydrogenase | NAD+ + Phosphate + Glyceraldehyde 3-phosphate => H+ + NADH + 3-Phospho-D-glyceroyl phosphate | cytosol | - | - | -
dethiobiotin synthase | ATP + CO2 + 7,8-Diaminononanoate <=> ADP + 3 H+ + Phosphate + Dethiobiotin | cytosol | - | - | -